One subsystem of AGORA2 Campylobacter coli 59 2, a genome-scale metabolic model of Campylobacter coli 59 2, version 2.01: 11 reactions and 2 genes.

1. adenosylcobinamide amidohydrolase, EC 3.5.1.90
   adenosyl-cobyric acid + 1-Aminopropan-2-ol ⇌ Adenosyl cobinamide + Water  (cytosol)
   Genes: WP_002818254.1

2. Adenosyl cobinamide kinase, EC 2.7.1.156
   Adenosyl cobinamide + ATP → Adenosyl cobinamide phosphate + ADP + proton  (cytosol)

3. Adenosyl cobinamide phosphate guanyltransferase, EC 2.7.1.156
   Adenosyl cobinamide phosphate + GTP + proton → Adenosine-GDP-cobinamide + Diphosphate  (cytosol)

4. Adenosylcobalamin 5-phosphate synthase, EC 3.1.3.73
   Adenosine-GDP-cobinamide + N1-(alpha-D-ribosyl)-5,6-dimethylbenzimidazole → Adenosylcobalamin + GMP + proton  (cytosol)

5. Cobinamide adenyltransferase, EC 2.5.1.17
   ATP + Cobinamide + proton ⇌ Adenosyl cobinamide + triphosphate(5-)  (cytosol)

6. Oxygen Independent coproporphyrinogen-III oxidase, EC 1.3.99.22
   2 S-Adenosyl-L-methionine + Coproporphyrinogen III → 2 Carbon dioxide + 2 5-Deoxyadenosine + 2 L-methionine + Protoporphyrinogen IX  (cytosol)
   Genes: CCO6_RS06670

7. protoporphyrinogen oxidase (anaerobic), EC 1.3.3.4
   3 Fumarate + Protoporphyrinogen IX → Protoporphyrin + 3 Succinate  (cytosol)

8. alpha-ribazole 5-phosphate phosphatase, EC 3.1.3.-
   N1-(5-Phospho-alpha-D-ribosyl)-5,6-dimethylbenzimidazole + Water → hydrogenphosphate + N1-(alpha-D-ribosyl)-5,6-dimethylbenzimidazole  (cytosol)

9. uroporphyrinogen methyltransferase, EC 2.1.1.107
   2 S-Adenosyl-L-methionine + Uroporphyrinogen III → 2 S-Adenosyl-L-homocysteine + dihydrosirohydrochlorin + proton  (cytosol)

10. sirohydrochlorin dehydrogenase (NAD), EC 1.3.1.76, 2.1.1.107
   dihydrosirohydrochlorin + Nicotinamide adenine dinucleotide → proton + Nicotinamide adenine dinucleotide - reduced + sirohydrochlorin  (cytosol)

11. sirohydrochlorin ferrochelatase, EC 2.1.1.107, 1.3.1.76, 4.99.1.4
   Fe2+ + sirohydrochlorin → 3 proton + Siroheme  (cytosol)

Genes: WP_002818254.1, CCO6_RS06670

Subsystem: Vitamin B12 metabolism